AGORA2 Bacteroides vulgatus ERR1022358: Methionine and cysteine metabolism
Organism: Bacteroides vulgatus ERR1022358
15 reactions and 16 genes.

- S-Adenosyl-L-homocysteine + H2O <-> Adenine + S-Ribosyl-L-homocysteine in the cytosol. S-adenosylhomocysteine nucleosidase reversible (EC 3.2.2.9), encoded by ERR1022358.contigs.RAST.CDS.623 and ERR1022358.contigs.RAST.CDS.623.
- S-Ribosyl-L-homocysteine -> 4,5-dihydroxy-2,3-pentanedione + L-homocysteine in the cytosol. S-ribosylhomocysteine cleavage enzyme (EC 4.4.1.21), encoded by ERR1022358.contigs.RAST.CDS.622.
- O-Acetyl-L-homoserine + Reduced thioredoxin + thiosulfate(2-) <-> Acetate + H+ + L-homocysteine + Sulfite + Oxidized thioredoxin in the cytosol. O-Acetyl-L-homoserine acetate-lyase (EC 2.5.1.49), encoded by ERR1022358.contigs.RAST.CDS.3759 or ERR1022358.contigs.RAST.CDS.1752.
- O-Acetyl-L-serine + Reduced thioredoxin + thiosulfate(2-) <-> Acetate + L-cysteine + H+ + Sulfite + Oxidized thioredoxin in the cytosol. cysteine synthase (Thiosulfate) (EC 2.5.1.47), encoded by ERR1022358.contigs.RAST.CDS.1683.
- L-cysteine + H2O -> Hydrogen sulfide + Ammonium + Pyruvate in the cytosol. Cysteine Desulfhydrase (EC 4.4.1.1), encoded by ERR1022358.contigs.RAST.CDS.2745 or ERR1022358.contigs.RAST.CDS.121 or ERR1022358.contigs.RAST.CDS.3303.
- O-Acetyl-L-homoserine + Hydrogen sulfide -> Acetate + H+ + L-homocysteine in the cytosol. O-acetylhomoserine (thiol)-lyase (EC 2.5.1.49), encoded by ERR1022358.contigs.RAST.CDS.1752 or ERR1022358.contigs.RAST.CDS.3759.
- 5-Methyltetrahydrofolate + L-homocysteine <-> H+ + L-methionine + 5,6,7,8-Tetrahydrofolate in the cytosol. 5-MethyltetrahydrofolateL-homocysteine S-methyltransferase (EC 2.1.1.13), encoded by (ERR1022358.contigs.RAST.CDS.2461 or ERR1022358.contigs.RAST.CDS.2357) or ERR1022358.contigs.RAST.CDS.525.
- ATP + H2O + L-methionine -> S-Adenosyl-L-methionine + phosphate + Diphosphate in the cytosol. Methionine Adenosyltransferase (EC 2.5.1.6), encoded by ERR1022358.contigs.RAST.CDS.2699.
- L-Methionine Sulfoxide + Reduced thioredoxin <-> H2O + L-methionine + Oxidized thioredoxin in the cytosol. L-methionine-S-oxide reductase, reversible (EC 1.8.4.13, 1.8.4.14), encoded by ERR1022358.contigs.RAST.CDS.78.
- O-Acetyl-L-serine + Hydrogen sulfide -> Acetate + L-cysteine + H+ in the cytosol. cysteine synthase (EC 2.5.1.47), encoded by ERR1022358.contigs.RAST.CDS.1683.
- Hydrogen sulfide + O-Succinyl-L-homoserine -> H+ + L-homocysteine + Succinate in the cytosol. O-succinylhomoserine lyase (H2S), irreversible (EC 4.2.99.9), encoded by ERR1022358.contigs.RAST.CDS.3759 or ERR1022358.contigs.RAST.CDS.1752.
- L-cystathionine + H2O -> L-homocysteine + Ammonium + Pyruvate in the cytosol. cystathionine b-lyase (EC 4.4.1.8), encoded by ERR1022358.contigs.RAST.CDS.3303 or ERR1022358.contigs.RAST.CDS.2745 or ERR1022358.contigs.RAST.CDS.121.
- L-homoserine + Succinyl-CoA -> CoA + O-Succinyl-L-homoserine in the cytosol. homoserine O-succinyltransferase (EC 2.3.1.46), encoded by ERR1022358.contigs.RAST.CDS.462.
- Acetyl-CoA + L-serine -> O-Acetyl-L-serine + CoA in the cytosol. Serine acetyltransferase (EC 2.3.1.30), encoded by ERR1022358.contigs.RAST.CDS.1471.
- L-serine -> Ammonium + Pyruvate in the cytosol. L-Serine Ammonia-Lyase Ec:4.3.1.17, encoded by ERR1022358.contigs.RAST.CDS.388 and ERR1022358.contigs.RAST.CDS.388.

Genes: ERR1022358.contigs.RAST.CDS.623, ERR1022358.contigs.RAST.CDS.1752, ERR1022358.contigs.RAST.CDS.3759, ERR1022358.contigs.RAST.CDS.2745, ERR1022358.contigs.RAST.CDS.121, ERR1022358.contigs.RAST.CDS.3303, ERR1022358.contigs.RAST.CDS.1683, ERR1022358.contigs.RAST.CDS.462, ERR1022358.contigs.RAST.CDS.2699, ERR1022358.contigs.RAST.CDS.78, ERR1022358.contigs.RAST.CDS.2461, ERR1022358.contigs.RAST.CDS.2357, ERR1022358.contigs.RAST.CDS.525, ERR1022358.contigs.RAST.CDS.622, ERR1022358.contigs.RAST.CDS.1471, ERR1022358.contigs.RAST.CDS.388